EMBL GEMs Pediococcus pentosaceus ATCC 25745: Murein Recycling
Organism: Pediococcus pentosaceus ATCC 25745
6 reactions and 1 gene.
The model file names no subsystems; reactions are grouped by the subsystem or pathway that their identifiers have in BiGG, VMH, KEGG or MetaCyc, so a group may be only a fragment of its pathway.

1. Murein lytic transglycosylase (murein4p4p) (periplasm) (MLTGY1pp)
   Two linked disacharide tetrapeptide murein units (uncrosslinked, middle of chain) → 2 N-Acetyl-D-glucosamine(anhydrous)N-Acetylmuramyl-tetrapeptide  (periplasm)

2. N-Acetyl-D-glucosamine(anhydrous)N-Acetylmuramyl-tetrapeptide amidase (periplasm) (AGM4PApp)
   N-Acetyl-D-glucosamine(anhydrous)N-Acetylmuramyl-tetrapeptide + H2O → L-alanine-D-glutamate-meso-2,6-diaminoheptanedioate-D-alanine + N-Acetyl-D-glucosamine(anhydrous)N-Acetylmuramic acid  (periplasm)

3. GlcNAc-anhMurNAc transport in via proton symport (periplasm) (AGMt2pp)
   N-Acetyl-D-glucosamine(anhydrous)N-Acetylmuramic acid [periplasm] + H+ [periplasm] → N-Acetyl-D-glucosamine(anhydrous)N-Acetylmuramic acid [cytosol] + H+ [cytosol]

4. N-Acetyl-D-glucosamine(anhydrous)N-Acetylmuramyl beta -1,4-N-acetylglucosaminidase (AGMH)
   N-Acetyl-D-glucosamine(anhydrous)N-Acetylmuramic acid + H2O → N-Acetyl-D-glucosamine + 1,6-anhydrous-N-Acetylmuramate  (cytosol)

5. N-acetylglucosamine kinase (ACGAMK), EC 2.7.1.59
   N-Acetyl-D-glucosamine + ATP → N-Acetyl-D-glucosamine 6-phosphate + ADP + H+  (cytosol)
   Genes: PEPE_RS07660

6. 1,6-anhydrous-N-Acetylmuramate kinase (ANHMK)
   1,6-anhydrous-N-Acetylmuramate + ATP + H2O → N-acetylmuramate 6-phosphate + ADP + H+  (cytosol)